model_updatedBiggDatabase (BioSystemsUM/bit-analysis): Reactions with no subsystem (part 7 of 8)
Organism: Mycobacterium tuberculosis H37Rv
1003 reactions and 511 genes.

734. m5t23dopp c→h23k5mt1pp c
   m5t23dopp c 5-(methylthio)-2,3-dioxopentyl phosphate => h23k5mt1pp c 2-hydroxy-3-keto-5-methylthio-1-phosphopentene  (cytosol)

735. h2o c+h23k5mt1pp c→2.0h c+pi c+d12h5mtp c
   h23k5mt1pp c 2-hydroxy-3-keto-5-methylthio-1-phosphopentene + h2o c H2O H2O => pi c Phosphate + 2 h c H+ + d12h5mtp c 5-(methylthio)-2,3-dioxopentyl phosphate  (cytosol)

736. atp c+skm c→adp c+h c+skm5p c, EC 2.7.1.71
   skm c Shikimate + atp c ATP C10H12N5O13P3 => adp c ADP C10H12N5O10P2 + h c H+ + skm5p c Shikimate 5-phosphate  (cytosol)
   Genes: aroK [NP_217055]

737. 2pg c⇌3pg c, EC 5.4.2.1, 5.4.2.12, 5.4.2.11
   2pg c D-Glycerate 2-phosphate <=> 3pg c 3-Phospho-D-glycerate  (cytosol)
   Genes: Rv2135c [NP_216651] or gpm2 [YP_177944] or gpm1 [YP_177731]

738. ala D c+gpgl c+phosglcdihexdec c→lpteichoic c
   gpgl c Glycerophosphoglycoglycerolipid + ala D c D-Alanine + phosglcdihexdec_c_Phosphatidylglycerol dihexadecanoyl => lpteichoic c Lipoteichoic acid  (cytosol)

739. 2400.0ala D c+2400.0atp c+2400.0h2o c+2400.0cdpglyc c+d12dg BS c→2400.0amp c+2400.0cmp c+4800.0h c+2400.0ppi c+lipo3 24 BS c
   2400 cdpglyc c CDPglycerol C12H19N3O13P2 + d12dg BS c Diglucosyl 1 2 diacylglycerol C4636H8672O1500 + 2400 ala D c D-Alanine + 2400 atp c ATP C10H12N5O13P3 + 2400 h2o c H2O H2O => 2400 amp c AMP C10H12N5O7P + 4800 h c H+ + 2400 cmp c CMP C9H12N3O8P + 2400 ppi c Diphosphate + lipo3 24 BS c Lipoteichoic acid n24 linked D alanine substituted C19036H39872N2400O18300P2400  (cytosol)

740. 45.0ala D c+45.0atp c+45.0h2o c+uacgam c+uacmam c+45.0cdpglyc c→45.0amp c+45.0cmp c+91.0h c+45.0ppi c+udp c+ump c+gtca2 45 BS c
   uacmam c UDP-N-acetyl-D-mannosamine + 45 cdpglyc c CDPglycerol C12H19N3O13P2 + uacgam c UDP-N-acetyl-D-glucosamine + 45 ala D c D-Alanine + 45 atp c ATP C10H12N5O13P3 + 45 h2o c H2O H2O => 45 amp c AMP C10H12N5O7P + 91 h c H+ + 45 cmp c CMP C9H12N3O8P + gtca2 45 BS c Glycerol teichoic acid n45 unlinked D ala substituted C286H612N47O328P46 + 45 ppi c Diphosphate + udp c UDP C9H11N2O12P2 + ump c UMP C9H11N2O9P  (cytosol)

741. ala D c+gpgl c+phosglcdioctdec c→lpteichoic c
   phosglcdioctdec_c_Phosphatidylglycerol dioctadecanoyl + gpgl c Glycerophosphoglycoglycerolipid + ala D c D-Alanine => lpteichoic c Lipoteichoic acid  (cytosol)

742. ala D c+gpgl c+phosglcditetdec c→lpteichoic c
   gpgl c Glycerophosphoglycoglycerolipid + ala D c D-Alanine + phosglcditetdec_c_Phosphatidylglycerol ditetradecanoyl => lpteichoic c Lipoteichoic acid  (cytosol)

743. atp c+pro L c+trnapro c→amp c+ppi c+protrna c, EC 6.1.1.15
   trnapro c TRNA(Pro) + pro L c L-Proline + atp c ATP C10H12N5O13P3 => amp c AMP C10H12N5O7P + protrna c L-Prolyl-tRNA(Pro) + ppi c Diphosphate  (cytosol)

744. atp c+hco3 c+ppcoa c→adp c+h c+mmcoa S c+pi c, EC 6.4.1.3
   ppcoa c Propanoyl-CoA + atp c ATP C10H12N5O13P3 + hco3 c Bicarbonate => pi c Phosphate + adp c ADP C10H12N5O10P2 + h c H+ + mmcoa S c (S)-Methylmalonyl-CoA  (cytosol)
   Genes: accD5 [NP_217797] or accD2 [NP_215489] or accD6 [NP_216763] or accD1 [NP_217018] or accD4 [NP_218316]

745. gdp c+trdrd c→dgdp c+h2o c+trdox c, EC 1.17.4.1
   gdp c GDP C10H12N5O11P2 + trdrd c Reduced thioredoxin => trdox c Oxidized thioredoxin + dgdp c DGDP C10H12N5O10P2 + h2o c H2O H2O  (cytosol)
   Genes: (nrdF2 [YP_177921] and nrdF1 [YP_177853] and nrdE [NP_217567]) or nrdZ [NP_215084]

746. atp c+dgmp c⇌adp c+dgdp c, EC 2.7.4.8, 2.7.4.12, 2.7.4.13
   dgmp c DGMP C10H12N5O7P + atp c ATP C10H12N5O13P3 <=> adp c ADP C10H12N5O10P2 + dgdp c DGDP C10H12N5O10P2  (cytosol)
   Genes: gmk [NP_215905]

747. trdrd c→2.0h c+trdox c
   trdrd c Reduced thioredoxin => 2 h c H+ + trdox c Oxidized thioredoxin  (cytosol)

748. adp c+trdrd c→dadp c+h2o c+trdox c, EC 1.17.4.1
   adp c ADP C10H12N5O10P2 + trdrd c Reduced thioredoxin => trdox c Oxidized thioredoxin + dadp c DADP C10H12N5O9P2 + h2o c H2O H2O  (cytosol)
   Genes: (nrdF2 [YP_177921] and nrdF1 [YP_177853] and nrdE [NP_217567]) or nrdZ [NP_215084]

749. atp c+dadp c⇌adp c+datp c, EC 2.7.4.6
   dadp c DADP C10H12N5O9P2 + atp c ATP C10H12N5O13P3 <=> adp c ADP C10H12N5O10P2 + datp c DATP C10H12N5O12P3  (cytosol)
   Genes: ndkA [NP_216961]

750. atp c+damp c⇌adp c+dadp c, EC 2.7.4.3, 2.7.4.11, 2.7.4.13
   damp c DAMP C10H12N5O6P + atp c ATP C10H12N5O13P3 <=> adp c ADP C10H12N5O10P2 + dadp c DADP C10H12N5O9P2  (cytosol)
   Genes: adk [NP_215247]

751. paps c+trdrd c→2.0h c+pap c+so3 c+trdox c, EC 1.8.4.8
   paps c 3'-Phosphoadenylyl sulfate + trdrd c Reduced thioredoxin => 2 h c H+ + pap c Adenosine 3',5'-bisphosphate + trdox c Oxidized thioredoxin + so3 c Sulfite  (cytosol)
   Genes: cysH [NP_216908]

752. trdrd c+elecacceptoxi c→2.0h c+trdox c+elecacceptred c
   trdrd c Reduced thioredoxin + elecacceptoxi_c_Oxidized electron acceptor => 2 h c H+ + trdox c Oxidized thioredoxin + elecacceptred_c_Reduced electron acceptor  (cytosol)

753. trdrd c+plrxox c→trdox c+plrxrd c
   plrxox c Plasmoredoxin,oxidized + trdrd c Reduced thioredoxin => plrxrd c Plasmoredoxin,reduced + trdox c Oxidized thioredoxin  (cytosol)

754. adn c+h2o c→ade c+rib D c, EC 3.2.2.1, 3.2.2.7, 3.2.2.8
   adn c Adenosine + h2o c H2O H2O => ade c Adenine + rib D c D-Ribose  (cytosol)
   Genes: iunH [NP_217910]

755. g1p c⇌g6p c, EC 5.4.2.8, 5.4.2.5, 5.4.2.2
   g1p c D-Glucose 1-phosphate <=> g6p c D-Glucose 6-phosphate  (cytosol)
   Genes: pmmA [NP_217774] or pmmB [NP_217825] or mrsA [NP_217958]

756. g6p c→g6p B c, EC 5.3.1.9, 5.1.3.15
   g6p c D-Glucose 6-phosphate => g6p B c Beta D glucose 6 phosphate C6H11O9P  (cytosol)
   Genes: pgi [NP_215461]

757. g6p c⇌g6p A c
   g6p c D-Glucose 6-phosphate <=> g6p A c Alpha-D-glucose 6 phosphate  (cytosol)

758. g1p c⇌g6p A c, EC 5.4.2.5, 5.4.2.2
   g1p c D-Glucose 1-phosphate <=> g6p A c Alpha-D-glucose 6 phosphate  (cytosol)
   Genes: pmmA [NP_217774] or pmmB [NP_217825] or pgmA [NP_217584]

759. h2o c+ptth c→pnto R c+cysam c, EC 3.5.1.92
   ptth c Pantetheine + h2o c H2O H2O => cysam c Cysteamine C2H8NS + pnto R c (R)-Pantothenate  (cytosol)
   Genes: amiA1 [YP_177955]

760. atp c+pnto R c→4ppan c+adp c+h c, EC 2.7.1.33
   pnto R c (R)-Pantothenate + atp c ATP C10H12N5O13P3 => adp c ADP C10H12N5O10P2 + h c H+ + 4ppan c D-4'-Phosphopantothenate  (cytosol)
   Genes: Rv3600c [NP_218117] or coaA [NP_215608]

761. p3almacp c⇌h2o c+thexdecenoylacp c
   p3almacp c (3R)-3hydroxypalmitoyl-[acp] <=> thexdecenoylacp_c_Trans hexadecenoyl-[acp] + h2o c H2O H2O  (cytosol)

762. 23dhmp c→h2o c+2o3mpt c
   23dhmp c (R)-2,3-Dihydroxy-3-methylpentanoate => h2o c H2O H2O + 2o3mpt c R 2 Oxo 3 methylpentanoate C6H9O3  (cytosol)
   Genes: ilvD [NP_214703]

763. atp c+trnaval c+val L c→amp c+ppi c+valtrna c, EC 6.1.1.9
   trnaval c TRNA(Val) + val L c L-Valine + atp c ATP C10H12N5O13P3 => amp c AMP C10H12N5O7P + valtrna c L-Valyl-tRNA(Val) + ppi c Diphosphate  (cytosol)
   Genes: valS [NP_216964]

764. for c+nadp c←co2 c+nadph c
   nadph c Nicotinamide adenine dinucleotide phosphate - reduced + co2 c CO2 CO2 => for c Formate + nadp c Nicotinamide adenine dinucleotide phosphate  (cytosol)
   Genes: bisC [NP_215958]

765. nadph c+fol c→dhf c+nadp c, EC 1.5.1.3
   nadph c Nicotinamide adenine dinucleotide phosphate - reduced + fol c Folate => nadp c Nicotinamide adenine dinucleotide phosphate + dhf c 7,8-Dihydrofolate  (cytosol)
   Genes: dfrA [NP_217279]

766. udpg c+crm pf 18 1 18 0 c→h c+udp c+gluside 18 1 18 0 c
   udpg c UDPglucose + crm pf 18 1 18 0 c N-(octadecanoyl)-sphing-4-enine => h c H+ + gluside 18 1 18 0 c N-(octadecanoyl)-1- -glucosyl-sphing-4-enine + udp c UDP C9H11N2O12P2  (cytosol)
   Genes: Rv0539 [NP_215053]

767. o2 c+2.02mbcoa c→2.0h2o c+2.02mb2coa c, EC 1.3.99.2
   2 2mbcoa c 2-Methylbutanoyl-CoA + o2 c O2 O2 => 2 h2o c H2O H2O + 2 2mb2coa c Trans-2-Methylbut-2-enoyl-CoA  (cytosol)
   Genes: fadE9 [NP_215266] or fadE24 [NP_217655] or fadE1 [NP_214645] or fadE2 [NP_214668] or fadE12 [NP_215487] or fadE26 [NP_218021] or fadE27 [NP_218022] or mbtN [NP_215862] or fadE18 [NP_216449] or fadE7 [NP_214914] or fadE13 [NP_215490] or fadE16 [NP_216195] or fadE20 [NP_217240] or fadE29 [NP_218060] or fadE21 [NP_217305] or fadE28 [NP_218061] or fadE19 [NP_217016] or fadE17 [NP_216450] or fadE25 [NP_217791] or fadE31 [NP_218079]

768. 10fthf c+h2o c→for c+h c+thf c, EC 3.5.1.10
   h2o c H2O H2O + 10fthf c 10-Formyltetrahydrofolate => for c Formate + h c H+ + thf c 5,6,7,8-Tetrahydrofolate  (cytosol)
   Genes: purU [NP_217480]

769. h2o c+pppgpp c→8.0h c+pi c+ppgpp c
   pppgpp c PppGpp + h2o c H2O H2O => pi c Phosphate + ppgpp c Guanosine 3',5'-bis(diphosphate) + 8 h c H+  (cytosol)
   Genes: Rv0496 [NP_215010] or Rv1026 [NP_215542]

770. h2o c+ppgpp c→gdp c+ppi c, EC 3.1.7.2
   ppgpp c Guanosine 3',5'-bis(diphosphate) + h2o c H2O H2O => gdp c GDP C10H12N5O11P2 + ppi c Diphosphate  (cytosol)
   Genes: relA [NP_217099]

771. dhnpt c⇌gcald c+2ahhmp c
   dhnpt c Dihydroneopterin <=> 2ahhmp c 2 Amino 4 hydroxy 6 hydroxymethyl 7 8 dihydropteridine C7H9N5O2 + gcald c Glycolaldehyde  (cytosol)
   Genes: folB [YP_177996]

772. air c+atp c+co2 c+h2o c→5aizc c+adp c+2.0h c+pi c
   co2 c CO2 CO2 + air c 5-amino-1-(5-phospho-D-ribosyl)imidazole + atp c ATP C10H12N5O13P3 + h2o c H2O H2O => pi c Phosphate + adp c ADP C10H12N5O10P2 + 2 h c H+ + 5aizc c 5-amino-1-(5-phospho-D-ribosyl)imidazole-4-carboxylate  (cytosol)
   Genes: purK [NP_217793] and purE [NP_217792]

773. air c+amet c→2mahmp c+dad 5 c+for c+met L c+co c
   air c 5-amino-1-(5-phospho-D-ribosyl)imidazole + amet c S-Adenosyl-L-methionine => co c Carbon monoxide + for c Formate + 2mahmp c 2-Methyl-4-amino-5-hydroxymethylpyrimidine diphosphate + met L c L-Methionine + dad 5 c 5'-Deoxyadenosine  (cytosol)
   Genes: thiC [NP_214937]

774. air c+amet c→2mahmp c+dad 2 c+for c+met L c+co c
   air c 5-amino-1-(5-phospho-D-ribosyl)imidazole + amet c S-Adenosyl-L-methionine => co c Carbon monoxide + for c Formate + 2mahmp c 2-Methyl-4-amino-5-hydroxymethylpyrimidine diphosphate + met L c L-Methionine + dad 2 c Deoxyadenosine  (cytosol)
   Genes: thiC [NP_214937]

775. atp c+dad 2 c→adp c+damp c+h c, EC 2.7.1.74, 2.7.1.145, 2.7.1.76
   dad 2 c Deoxyadenosine + atp c ATP C10H12N5O13P3 => adp c ADP C10H12N5O10P2 + h c H+ + damp c DAMP C10H12N5O6P  (cytosol)

776. acon C c+h2o c⇌icit c, EC 4.2.1.3
   acon C c Cis-Aconitate + h2o c H2O H2O <=> icit c Isocitrate  (cytosol)
   Genes: acn [NP_215991]

777. cit c⇌acon C c+h2o c, EC 4.2.1.3
   cit c Citrate <=> acon C c Cis-Aconitate + h2o c H2O H2O  (cytosol)
   Genes: acn [NP_215991]

778. alaala c+h2o c→2.0ala D c, EC 3.4.13.22
   alaala c D-Alanyl-D-alanine + h2o c H2O H2O => 2 ala D c D-Alanine  (cytosol)
   Genes: ddlA [NP_217497]

779. sbzcoa c→coa c+dhna c, EC 4.1.3.36
   sbzcoa c O-Succinylbenzoyl-CoA => dhna c 1,4-Dihydroxy-2-naphthoate + coa c Coenzyme A  (cytosol)
   Genes: echA12 [NP_215988] or echA6 [NP_215420] or echA7 [NP_215486] or echA19 [NP_218033] or echA16 [NP_217347] or echA1 [NP_214736] or echA17 [NP_217555] or echA21 [NP_218291] or echA15 [NP_217195] or echA2 [NP_214970] or echA8 [NP_215586] or echA10 [NP_215658] or menB [NP_215062] or echA11 [NP_215657] or echA20 [NP_218067]

780. atp c+s7p c→adp c+h c+s17bp c, EC 2.7.1.11
   s7p c Sedoheptulose 7-phosphate + atp c ATP C10H12N5O13P3 => adp c ADP C10H12N5O10P2 + h c H+ + s17bp c Sedoheptulose 1,7-bisphosphate  (cytosol)
   Genes: pfkA [NP_217526]

781. atp c+trnatrp c+trp L c→amp c+ppi c+trptrna c, EC 6.1.1.2
   trp L c L-Tryptophan + atp c ATP C10H12N5O13P3 + trnatrp c TRNA(Trp) => amp c AMP C10H12N5O7P + ppi c Diphosphate + trptrna c L-Tryptophanyl-tRNA(Trp)  (cytosol)
   Genes: trpS [NP_217853]

782. glusemald c⇌h2o c+pyr5carb c
   glusemald c L-Glutamate 5-semialdehyde <=> pyr5carb c Pyrroline-5-carboxylate + h2o c H2O H2O  (cytosol)

783. h2o c+sl2a6o c→26dap LL c+succ c
   sl2a6o c N-Succinyl-2-L-amino-6-oxoheptanedioate + h2o c H2O H2O => 26dap LL c LL-2,6-Diaminoheptanedioate + succ c Succinate  (cytosol)
   Genes: amiA1 [YP_177955] or dapE [YP_177796]

784. gln L c+prlp c→aicar c+eig3p c+glu L c+h c
   prlp c 5-[(5-phospho-1-deoxyribulos-1-ylamino)methylideneamino]-1-(5-phosphoribosyl)imidazole-4-carboxamide + gln L c L-Glutamine => aicar c 5-Amino-1-(5-Phospho-D-ribosyl)imidazole-4-carboxamide + h c H+ + glu L c L-Glutamate + eig3p c D-erythro-1-(Imidazol-4-yl)glycerol 3-phosphate  (cytosol)
   Genes: hisH [NP_216118] and hisF [NP_216121]

785. eig3p c→h2o c+imacp c, EC 4.2.1.19
   eig3p c D-erythro-1-(Imidazol-4-yl)glycerol 3-phosphate => imacp c 3-(Imidazol-4-yl)-2-oxopropyl phosphate + h2o c H2O H2O  (cytosol)
   Genes: hisB [NP_216117]

786. atp c+gln L c+h2o c+xmp c→amp c+glu L c+gmp c+2.0h c+ppi c, EC 6.3.5.2
   atp c ATP C10H12N5O13P3 + h2o c H2O H2O + xmp c Xanthosine 5'-phosphate + gln L c L-Glutamine => amp c AMP C10H12N5O7P + 2 h c H+ + gmp c GMP C10H12N5O8P + glu L c L-Glutamate + ppi c Diphosphate  (cytosol)
   Genes: guaA [NP_217913]

787. gln L c+h2o c+prpp c→glu L c+ppi c+pram c, EC 2.4.2.14
   prpp c 5-Phospho-alpha-D-ribose 1-diphosphate + h2o c H2O H2O + gln L c L-Glutamine => glu L c L-Glutamate + ppi c Diphosphate + pram c 5-Phospho-beta-D-ribosylamine  (cytosol)
   Genes: purF [NP_215323]

788. atp c+gln L c+trnagln c→amp c+glntrna c+ppi c, EC 6.1.1.18
   trnagln c TRNA(Gln) + atp c ATP C10H12N5O13P3 + gln L c L-Glutamine => amp c AMP C10H12N5O7P + ppi c Diphosphate + glntrna c L-Glutaminyl-tRNA(Gln)  (cytosol)

789. atp c+gln L c+h2o c+cobya c→adp c+glu L c+pi c+co2dam c
   cobya c Cobyrinate + atp c ATP C10H12N5O13P3 + h2o c H2O H2O + gln L c L-Glutamine => pi c Phosphate + adp c ADP C10H12N5O10P2 + co2dam c Cob(II)yrinate a,c diamide + glu L c L-Glutamate  (cytosol)
   Genes: cobB [NP_217364]

790. 2.0atp c+gln L c+h2o c+hco3 c→2.0adp c+cbp c+glu L c+2.0h c+pi c, EC 6.3.5.5
   2 atp c ATP C10H12N5O13P3 + h2o c H2O H2O + hco3 c Bicarbonate + gln L c L-Glutamine => pi c Phosphate + 2 adp c ADP C10H12N5O10P2 + 2 h c H+ + glu L c L-Glutamate + cbp c Carbamoyl phosphate  (cytosol)
   Genes: carA [NP_215899] and carB [YP_177804]

791. atp c+gln L c+h2o c+acbda c→adp c+glu L c+pi c+acb c
   atp c ATP C10H12N5O13P3 + h2o c H2O H2O + acbda c Adenosyl-cobyrinate a,c-diamide + gln L c L-Glutamine => pi c Phosphate + adp c ADP C10H12N5O10P2 + glu L c L-Glutamate + acb c Adenosyl-cobyrate  (cytosol)
   Genes: cobQ1 [YP_177703]

792. uacgam c+uagmda c→h c+uaagmda c+udp c, EC 2.4.1.227
   uacgam c UDP-N-acetyl-D-glucosamine + uagmda c Undecaprenyl-diphospho-N-acetylmuramoyl-L-alanyl-D-glutamyl-meso-2,6-diaminopimeloyl-D-alanyl-D-alanine => uaagmda c Undecaprenyl-diphospho-N-acetylmuramoyl-(N-acetylglucosamine)-L-ala-D-glu-meso-2,6-diaminopimeloyl-D-ala-D-ala + h c H+ + udp c UDP C9H11N2O12P2  (cytosol)
   Genes: murG [NP_216669]

793. uaagmda c→h c+udcpdp c+peptido BS c
   uaagmda c Undecaprenyl-diphospho-N-acetylmuramoyl-(N-acetylglucosamine)-L-ala-D-glu-meso-2,6-diaminopimeloyl-D-ala-D-ala => peptido BS c Peptidoglycan subunit of Bacillus subtilis C40H62N8O21 + h c H+ + udcpdp c Undecaprenyl diphosphate  (cytosol)

794. atp c+h2o c+uacgam c+udpamagdapaa c→adp c+ala D c+pi c+udp c+CLP c
   uacgam c UDP-N-acetyl-D-glucosamine + atp c ATP C10H12N5O13P3 + h2o c H2O H2O + udpamagdapaa c UDP-N-acetylmuramoyl-L-alanyl-D-glutamyl-meso-2,6-diaminopimelyl-D-alanyl-D-alanine => pi c Phosphate + adp c ADP C10H12N5O10P2 + ala D c D-Alanine + CLP_c_Cross-linked peptidoglycan + udp c UDP C9H11N2O12P2  (cytosol)
   Genes: murG [NP_216669]

795. CLP c+teichoic c→CELLWALL c
   CLP_c_Cross-linked peptidoglycan + teichoic_c_Teichoic acid => CELLWALL_c_Cell wall  (cytosol)

796. 2400.0uacgam c+2400.0cdpglyc c+d12dg BS c→2400.0cmp c+4800.0h c+2400.0udp c+lipo2 24 BS c
   2400 cdpglyc c CDPglycerol C12H19N3O13P2 + d12dg BS c Diglucosyl 1 2 diacylglycerol C4636H8672O1500 + 2400 uacgam c UDP-N-acetyl-D-glucosamine => 4800 h c H+ + 2400 cmp c CMP C9H12N3O8P + 2400 udp c UDP C9H11N2O12P2 + lipo2 24 BS c Lipoteichoic acid n24 linked N acetyl D glucosamine C31036H54272N2400O25500P2400  (cytosol)

797. uacgam c⇌uacgala c, EC 5.1.3.2, 5.1.3.7
   uacgam c UDP-N-acetyl-D-glucosamine <=> uacgala_c_UDP N acetyl D galactosamine C17H25N3O17P2  (cytosol)
   Genes: galE1 [NP_215015] or galE3 [YP_177737] or Rv1106c [NP_215622] or Rv3784 [YP_178015] or gca [NP_214626] or gmdA [NP_216027]

798. uacgam c+pail pf 18 0 18 1 c→h c+udp c+acgpail pf 18 0 18 1 c
   uacgam c UDP-N-acetyl-D-glucosamine + pail pf 18 0 18 1 c Phosphatidyl inositol(plasmodium,C18:0,C18:1) => h c H+ + acgpail pf 18 0 18 1 c N-Acetyl-D-glucosaminyl phosphatidyl inositol(plasmodium,C18:0,C18:1) + udp c UDP C9H11N2O12P2  (cytosol)
   Genes: Rv3032 [NP_217548]

799. uacgam c+udcpp c→ump c+unaga c
   udcpp c Undecaprenyl phosphate + uacgam c UDP-N-acetyl-D-glucosamine => unaga c Undecaprenyl diphospho N-acetyl-glucosamine + ump c UMP C9H11N2O9P  (cytosol)

800. uacgam c+uacmam c+45.0cdpglyc c→45.0cmp c+46.0h c+udp c+ump c+gtca1 45 BS c
   uacmam c UDP-N-acetyl-D-mannosamine + 45 cdpglyc c CDPglycerol C12H19N3O13P2 + uacgam c UDP-N-acetyl-D-glucosamine => 46 h c H+ + 45 cmp c CMP C9H12N3O8P + gtca1 45 BS c Glycerol teichoic acid n45 unlinked unsubstituted C151H297N2O238P46 + udp c UDP C9H11N2O12P2 + ump c UMP C9H11N2O9P  (cytosol)

801. h2o c+uacgam c+uacmam c+45.0udpg c+45.0cdpglyc c→45.0cmp c+91.0h c+46.0udp c+ump c+gtca3 45 BS c
   uacmam c UDP-N-acetyl-D-mannosamine + 45 cdpglyc c CDPglycerol C12H19N3O13P2 + uacgam c UDP-N-acetyl-D-glucosamine + 45 udpg c UDPglucose + h2o c H2O H2O => 91 h c H+ + 45 cmp c CMP C9H12N3O8P + gtca3 45 BS c Glycerol teichoic acid n45 unlinked glucose substituted C421H749N2O464P46 + 46 udp c UDP C9H11N2O12P2 + ump c UMP C9H11N2O9P  (cytosol)

802. 2400.0udpg c+2400.0cdpglyc c+d12dg BS c→2400.0cmp c+4800.0h c+2400.0udp c+lipo1 24 BS c
   2400 cdpglyc c CDPglycerol C12H19N3O13P2 + d12dg BS c Diglucosyl 1 2 diacylglycerol C4636H8672O1500 + 2400 udpg c UDPglucose => 4800 h c H+ + lipo1 24 BS c Lipoteichoic acid n24 linked glucose substituted C26236H47072O25500P2400 + 2400 cmp c CMP C9H12N3O8P + 2400 udp c UDP C9H11N2O12P2  (cytosol)

803. udpg c⇌udpgal c, EC 5.1.3.2
   udpg c UDPglucose <=> udpgal c UDPgalactose  (cytosol)
   Genes: galE1 [NP_215015] or galE3 [YP_177737] or Rv3784 [YP_178015] or gca [NP_214626] or gmdA [NP_216027]

804. amet c+dtbt c+ssc c→btn c+dad 5 c+met L c+unsc c
   ssc_c_Sulfurated [sulfur carrier] + dtbt c Dethiobiotin + amet c S-Adenosyl-L-methionine => btn c Biotin + met L c L-Methionine + unsc_c_Unsulfurated [sulfur carrier] + dad 5 c 5'-Deoxyadenosine  (cytosol)
   Genes: bioB [NP_216105]

805. h2o c+rhcys c→hcys L c+rib D c, EC 4.4.1.21
   rhcys c S-Ribosyl-L-homocysteine + h2o c H2O H2O => hcys L c L-Homocysteine + rib D c D-Ribose  (cytosol)

806. 2.0amet c+uppg3 c→2.0ahcys c+2.0h c+shcl c, EC 2.1.1.107
   uppg3 c Uroporphyrinogen III + 2 amet c S-Adenosyl-L-methionine => 2 ahcys c S-Adenosyl-L-homocysteine + 2 h c H+ + shcl c Dihydrosirohydrochlorin C42H40N4O16  (cytosol)
   Genes: cobM [NP_216587]

807. amet c+copre4 c→ahcys c+codscl5a c
   amet c S-Adenosyl-L-methionine + copre4 c Cobalt-precorrin 4 => ahcys c S-Adenosyl-L-homocysteine + codscl5a c Cobalt-precorrin-5a  (cytosol)
   Genes: cobM [NP_216587]

808. 2.05aop c→h c+2.0h2o c+ppbng c, EC 4.2.1.24
   2 5aop c 5-Amino-4-oxopentanoate => h c H+ + ppbng c Porphobilinogen + 2 h2o c H2O H2O  (cytosol)
   Genes: hemB [NP_215026]

809. h2o c+4.0ppbng c→hmbil c+4.0nh4 c, EC 4.3.1.8, 2.5.1.61
   4 ppbng c Porphobilinogen + h2o c H2O H2O => hmbil c Hydroxymethylbilane + 4 nh4 c Ammonium  (cytosol)
   Genes: hemC [NP_215024]

810. cbpcr8x c→7.0h c+cobya c
   cbpcr8x c Cobalt-precorrin-8x => 7 h c H+ + cobya c Cobyrinate  (cytosol)
   Genes: cobH [NP_216581]

811. ser L m+thf m⇌gly m+h2o m+mlthf m, EC 2.1.2.1
   ser L m L-Serine + thf m 5,6,7,8-Tetrahydrofolate <=> gly m Glycine + mlthf m 5,10-Methylenetetrahydrofolate + h2o m H2O H2O  (mitochondria)
   Genes: glyA1 [YP_177787] or glyA2 [NP_214584]

812. gly m+nad m+thf m→co2 m+mlthf m+nadh m+nh4 m, EC 1.8.1.4, 1.4.4.2, 2.1.2.10
   gly m Glycine + thf m 5,6,7,8-Tetrahydrofolate + nad m Nicotinamide adenine dinucleotide => mlthf m 5,10-Methylenetetrahydrofolate + nh4 m Ammonium + co2 m CO2 CO2 + nadh m Nicotinamide adenine dinucleotide - reduced  (mitochondria)

813. h m+nadh m+o2 m+2ommbl m→h2o m+nad m+2omhmbl m
   2ommbl m 2-Octaprenyl-3-methyl-6-methoxy- 1,4-benzoquinol + o2 m O2 O2 + h m H+ + nadh m Nicotinamide adenine dinucleotide - reduced => h2o m H2O H2O + nad m Nicotinamide adenine dinucleotide + 2omhmbl m 2-Octaprenyl-3-methyl-5-hydroxy-6-methoxy-1,4-benzoquinol  (mitochondria)

814. 4mop m+coa m+nad m⇌co2 m+nadh m+ivcoa m, EC 1.2.1.25
   4mop m 4-Methyl-2-oxopentanoate + coa m Coenzyme A + nad m Nicotinamide adenine dinucleotide <=> ivcoa m Isovaleryl-CoA + co2 m CO2 CO2 + nadh m Nicotinamide adenine dinucleotide - reduced  (mitochondria)

815. 5.0h m+3.0nadh m+no2 m→2.0h2o m+3.0nad m+nh4 m
   no2 m Nitrite + 5 h m H+ + 3 nadh m Nicotinamide adenine dinucleotide - reduced => nh4 m Ammonium + 2 h2o m H2O H2O + 3 nad m Nicotinamide adenine dinucleotide  (mitochondria)
   Genes: fprA [NP_217622]

816. 3mop m+coa m+nad m⇌co2 m+nadh m+2mbcoa m, EC 1.2.1.25
   coa m Coenzyme A + nad m Nicotinamide adenine dinucleotide + 3mop m (S)-3-Methyl-2-oxopentanoate <=> 2mbcoa m 2-Methylbutanoyl-CoA + co2 m CO2 CO2 + nadh m Nicotinamide adenine dinucleotide - reduced  (mitochondria)

817. h m+nadh m+o2 m+2oph m→h2o m+nad m+2ohph m
   o2 m O2 O2 + 2oph m 2-Octaprenylphenol + h m H+ + nadh m Nicotinamide adenine dinucleotide - reduced => 2ohph m 2-Octaprenyl-6-hydroxyphenol + h2o m H2O H2O + nad m Nicotinamide adenine dinucleotide  (mitochondria)

818. 3mob m+coa m+nad m⇌co2 m+nadh m+ibcoa m, EC 1.2.1.25
   coa m Coenzyme A + 3mob m 3-Methyl-2-oxobutanoate + nad m Nicotinamide adenine dinucleotide <=> co2 m CO2 CO2 + nadh m Nicotinamide adenine dinucleotide - reduced + ibcoa m Isobutyryl-CoA  (mitochondria)

819. coa m+nad m+pyr m→accoa m+co2 m+nadh m, EC 1.2.4.1, 1.2.1.51, 1.8.1.4, 2.3.1.12
   pyr m Pyruvate + coa m Coenzyme A + nad m Nicotinamide adenine dinucleotide => accoa m Acetyl-CoA + co2 m CO2 CO2 + nadh m Nicotinamide adenine dinucleotide - reduced  (mitochondria)

820. akg m+coa m+nad m→co2 m+nadh m+succoa m, EC 2.3.1.61, 1.2.4.2, 1.2.1.52, 1.8.1.4
   coa m Coenzyme A + nad m Nicotinamide adenine dinucleotide + akg m 2-Oxoglutarate => succoa m Succinyl-CoA + co2 m CO2 CO2 + nadh m Nicotinamide adenine dinucleotide - reduced  (mitochondria)

821. coa m+gtp m+succ m⇌gdp m+pi m+succoa m, EC 6.2.1.4
   succ m Succinate + coa m Coenzyme A + gtp m GTP C10H12N5O14P3 <=> succoa m Succinyl-CoA + pi m Phosphate + gdp m GDP C10H12N5O11P2  (mitochondria)
   Genes: sucC [NP_215466] and sucD [NP_215467]

822. atp m+coa m+succ m⇌adp m+pi m+succoa m, EC 6.2.1.5
   succ m Succinate + coa m Coenzyme A + atp m ATP C10H12N5O13P3 <=> succoa m Succinyl-CoA + adp m ADP C10H12N5O10P2 + pi m Phosphate  (mitochondria)
   Genes: sucC [NP_215466] and sucD [NP_215467]

823. gsn c+h2o c→gua c+rib D c, EC 3.2.2.1, 3.2.2.8
   h2o c H2O H2O + gsn c Guanosine => gua c Guanine + rib D c D-Ribose  (cytosol)
   Genes: iunH [NP_217910]

824. 4abz c+2ahhmd c→dhpt c+ppi c, EC 2.5.1.15
   4abz c 4-Aminobenzoate + 2ahhmd c 2 Amino 4 hydroxy 6 hydroxymethyl 7 8 dihydropteridine diphosphate C7H8N5O8P2 => dhpt c Dihydropteroate + ppi c Diphosphate  (cytosol)
   Genes: folP2 [NP_215723] or folP1 [YP_177997]

825. h2o c+tmp c→h c+pppi c
   tmp c Trimetaphosphate P3O9 + h2o c H2O H2O => h c H+ + pppi c Inorganic triphosphate  (cytosol)

826. h2o c+pppi c→h c+pi c+ppi c, EC 3.6.1.25
   pppi c Inorganic triphosphate + h2o c H2O H2O => pi c Phosphate + h c H+ + ppi c Diphosphate  (cytosol)

827. h2o c+cadprib c→adprib c
   cadprib c Cyclic adenosine diphosphate ribose(cADPR) + h2o c H2O H2O => adprib c ADPribose C15H21N5O14P2  (cytosol)

828. pe pf 18 1 18 2 r+m4gacpail pf 18 0 18 1 16 0 r→dag pf 18 1 18 2 r+mem3gacpail pf 18 0 18 1 16 0 r
   m4gacpail pf 18 0 18 1 16 0 r Tetramannosyl-glucosaminyl-acylphosphatidyl inositol(plasmodium,C18:0,C18:1,C16:0) + pe pf 18 1 18 2 r Phosphatidyl ethanolamine(plasmodium,C18:1,C18:2) => dag pf 18 1 18 2 r Diacylglycerol(plasmodium,C18:1,C18:2) + mem3gacpail pf 18 0 18 1 16 0 r Mannosyl,phosphoethanolaminyl,trimannosyl-glucosaminyl-acylphosphatidyl inositol(plasmodium,C18:0,C18:1,C16:0)  (endoplasmic reticulum)

829. h m+3ophb m→co2 m+2oph m
   h m H+ + 3ophb m 3-Octaprenyl-4-hydroxybenzoate => 2oph m 2-Octaprenylphenol + co2 m CO2 CO2  (mitochondria)

830. h m+nadph m+o2 m+2oph m→h2o m+nadp m+2ohph m
   o2 m O2 O2 + 2oph m 2-Octaprenylphenol + nadph m Nicotinamide adenine dinucleotide phosphate - reduced + h m H+ => 2ohph m 2-Octaprenyl-6-hydroxyphenol + h2o m H2O H2O + nadp m Nicotinamide adenine dinucleotide phosphate  (mitochondria)

831. icit m+nadp m⇌akg m+co2 m+nadph m, EC 1.1.1.42
   icit m Isocitrate + nadp m Nicotinamide adenine dinucleotide phosphate <=> nadph m Nicotinamide adenine dinucleotide phosphate - reduced + akg m 2-Oxoglutarate + co2 m CO2 CO2  (mitochondria)
   Genes: icd1 [NP_217856]

832. h m+nadph m+trdox m→nadp m+trdrd m, EC 1.6.4.5, 1.8.1.9
   nadph m Nicotinamide adenine dinucleotide phosphate - reduced + trdox m Oxidized thioredoxin + h m H+ => trdrd m Reduced thioredoxin + nadp m Nicotinamide adenine dinucleotide phosphate  (mitochondria)

833. h m+nadph m+o2 m+2ommbl m→h2o m+nadp m+2omhmbl m
   2ommbl m 2-Octaprenyl-3-methyl-6-methoxy- 1,4-benzoquinol + o2 m O2 O2 + nadph m Nicotinamide adenine dinucleotide phosphate - reduced + h m H+ => h2o m H2O H2O + 2omhmbl m 2-Octaprenyl-3-methyl-5-hydroxy-6-methoxy-1,4-benzoquinol + nadp m Nicotinamide adenine dinucleotide phosphate  (mitochondria)

834. dtbt c+2.0s c→btn c+h c+h2s c, EC 2.8.1.6
   dtbt c Dethiobiotin + 2 s c Sulfur => h c H+ + btn c Biotin + h2s c Hydrogen sulfide  (cytosol)
   Genes: bioB [NP_216105]

835. prfp c⇌prlp c, EC 5.3.1.16
   prfp c 1-(5-Phosphoribosyl)-5-[(5-phosphoribosylamino)methylideneamino]imidazole-4-carboxamide <=> prlp c 5-[(5-phospho-1-deoxyribulos-1-ylamino)methylideneamino]-1-(5-phosphoribosyl)imidazole-4-carboxamide  (cytosol)
   Genes: hisA [NP_216119]

836. cyan c+mercppyr c→h c+pyr c+tcynt c, EC 2.8.1.2
   cyan c Hydrogen cyanide + mercppyr c Mercaptopyruvate => h c H+ + tcynt c Thiocyanate + pyr c Pyruvate  (cytosol)
   Genes: cysA2 [NP_215330] or cysA3 [NP_217633] or sseA [NP_217800] or sseB [NP_216807]

837. hmbil h→h2o h+uppg1 h
   hmbil h Hydroxymethylbilane => uppg1 h Uroporphyrinogen I + h2o h H2O H2O  (chloroplast)

838. 4.0h h+uppg1 h→4.0co2 h+cpppg1 h, EC 4.1.1.37
   4 h h H+ + uppg1 h Uroporphyrinogen I => cpppg1 h Coproporphyrinogen I + 4 co2 h CO2 CO2  (chloroplast)
   Genes: hemE [NP_217194]

839. h2o c+lacgth c→gthrd c+2.0h c+lac D c
   lacgth c S-lactoyl-glutathione + h2o c H2O H2O => 2 h c H+ + lac D c D-Lactate + gthrd c Reduced glutathione  (cytosol)
   Genes: Rv2260 [NP_216776] or Rv2581c [NP_217097]

840. man1p c⇌man6p c, EC 5.4.2.8
   man1p c D-Mannose 1-phosphate <=> man6p c D-Mannose 6-phosphate  (cytosol)
   Genes: pmmB [NP_217825] or pgmA [NP_217584]

841. gtp c+3.0h2o c→for c+2.0h c+ppi c+25dhpp c
   3 h2o c H2O H2O + gtp c GTP C10H12N5O14P3 => for c Formate + 2 h c H+ + ppi c Diphosphate + 25dhpp c 2 5 Diamino 6 hydroxy 4 5 phosphoribosylamino pyrimidine C9H14N5O8P  (cytosol)
   Genes: ribA1 [YP_177851] or ribA2 [NP_215931]

842. g3pg c+h2o c→glyc c+glyc3p c+h c, EC 3.1.4.46
   h2o c H2O H2O + g3pg c Glycerophosphoglycerol => h c H+ + glyc c Glycerol + glyc3p c Glycerol 3-phosphate  (cytosol)
   Genes: glpQ2 [NP_214831]

843. h2o c+mi1p D c→inost c+pi c, EC 3.1.3.25
   h2o c H2O H2O + mi1p D c 1D-myo-Inositol 1-phosphate => pi c Phosphate + inost c Myo-Inositol  (cytosol)
   Genes: impA [NP_216120]

844. atp c+ptcys c→4ppcys c+adp c
   ptcys c N-Pantothenoylcysteine + atp c ATP C10H12N5O13P3 => adp c ADP C10H12N5O10P2 + 4ppcys c N-((R)-4-Phosphopantothenoyl)-L-cysteine  (cytosol)
   Genes: Rv3600c [NP_218117]

845. acgal6p c→tag6p D c
   acgal6p c N Acetyl D galactosamine 6 phosphate C8H16NO9P => tag6p D c D-Tagatose 6-phosphate  (cytosol)

846. atp c+tag6p D c→adp c+h c+tagdp D c, EC 2.7.1.11, 2.7.1.144, 2.7.1.56
   atp c ATP C10H12N5O13P3 + tag6p D c D-Tagatose 6-phosphate => adp c ADP C10H12N5O10P2 + h c H+ + tagdp D c D-Tagatose 1,6-biphosphate  (cytosol)
   Genes: pfkA [NP_217526] or pfkB [NP_216545]

847. atp c+f1p c→adp c+fdp c+h c, EC 2.7.1.56
   f1p c D-Fructose 1-phosphate + atp c ATP C10H12N5O13P3 => adp c ADP C10H12N5O10P2 + h c H+ + fdp c D-Fructose 1,6-bisphosphate  (cytosol)
   Genes: pfkB [NP_216545]

848. h2o c+isomal c→2.0glc D c, EC 3.2.1.10
   isomal c Isomaltose C12H22O11 + h2o c H2O H2O => 2 glc D c D-Glucose  (cytosol)
   Genes: aglA [NP_216987] or treS [NP_214640]

849. pe pf 16 0 18 1 r+m4gacpail pf 18 0 18 1 16 0 r→dag pf 16 0 18 1 r+mem3gacpail pf 18 0 18 1 16 0 r
   pe pf 16 0 18 1 r Phosphatidyl ethanolamine(plasmodium,C16:0,C18:1) + m4gacpail pf 18 0 18 1 16 0 r Tetramannosyl-glucosaminyl-acylphosphatidyl inositol(plasmodium,C18:0,C18:1,C16:0) => dag pf 16 0 18 1 r Diacylglycerol(plasmodium,C16:0,C18:1) + mem3gacpail pf 18 0 18 1 16 0 r Mannosyl,phosphoethanolaminyl,trimannosyl-glucosaminyl-acylphosphatidyl inositol(plasmodium,C18:0,C18:1,C16:0)  (endoplasmic reticulum)

850. h2o c+pgpdioctdec c→h c+pi c+phosglcdioctdec c
   pgpdioctdec_c_Phosphatidylglycerophosphate dioctadecanoyl + h2o c H2O H2O => pi c Phosphate + phosglcdioctdec_c_Phosphatidylglycerol dioctadecanoyl + h c H+  (cytosol)

851. digludstgl c+phosglcdioctdec c⇌gpgl c+mglucsyldstgl c
   phosglcdioctdec_c_Phosphatidylglycerol dioctadecanoyl + digludstgl_c_Diglucosyl-1,2 distearoylglycerol <=> gpgl c Glycerophosphoglycoglycerolipid + mglucsyldstgl_c_Monoglucosyl-1,2 distearoylglycerol  (cytosol)

852. dgludpalmgl c+phosglcdihexdec c⇌gpgl c+mglucsyldpalmgl c
   dgludpalmgl_c_Diglucosyl-1,2 dipalmitoylglycerol + phosglcdihexdec_c_Phosphatidylglycerol dihexadecanoyl <=> gpgl c Glycerophosphoglycoglycerolipid + mglucsyldpalmgl_c_Monoglucosyl-1,2 dipalmitoylglycerol  (cytosol)

853. dgludmygl c+phosglcditetdec c⇌gpgl c+mglucsyldmygl c
   phosglcditetdec_c_Phosphatidylglycerol ditetradecanoyl + dgludmygl_c_Diglucosyl-1,2 dimyristoylglycerol <=> gpgl c Glycerophosphoglycoglycerolipid + mglucsyldmygl_c_Monoglucosyl-1,2 dimyristoylglycerol  (cytosol)

854. adocbi c+atp c→adocbip c+adp c+h c, EC 2.7.1.156
   adocbi c Adenosyl cobinamide + atp c ATP C10H12N5O13P3 => adp c ADP C10H12N5O10P2 + h c H+ + adocbip c Adenosyl cobinamide phosphate  (cytosol)
   Genes: cobU [NP_214768]

855. h2o c+mi14p c→pi c+mi4p D c, EC 3.1.3.57
   mi14p c 1D-myo-Inositol 1,4-bisphosphate + h2o c H2O H2O => pi c Phosphate + mi4p D c 1D-myo-Inositol 4-phosphate  (cytosol)

856. h2o c+mi4p D c→inost c+pi c, EC 3.1.3.25
   mi4p D c 1D-myo-Inositol 4-phosphate + h2o c H2O H2O => pi c Phosphate + inost c Myo-Inositol  (cytosol)

857. h2o c+pgpditetdec c→h c+pi c+phosglcditetdec c
   pgpditetdec_c_Phosphatidylglycerophosphate ditetradecanoyl + h2o c H2O H2O => pi c Phosphate + h c H+ + phosglcditetdec_c_Phosphatidylglycerol ditetradecanoyl  (cytosol)

858. g3pc c+h2o c→chol c+glyc3p c+h c, EC 3.1.4.46, 3.1.4.2
   g3pc c Sn-Glycero-3-phosphocholine + h2o c H2O H2O => h c H+ + glyc3p c Glycerol 3-phosphate + chol c Choline C5H14NO  (cytosol)
   Genes: glpQ2 [NP_214831]

859. gdpmann c→gdpddman c+h2o c, EC 4.2.1.47
   gdpmann c GDP-D-mannose => gdpddman c GDP-4-dehydro-6-deoxy-D-mannose + h2o c H2O H2O  (cytosol)
   Genes: gca [NP_214626] or gmdA [NP_216027]

860. h2o c+selencysthne c→nh4 c+pyr c+selenlhcys c
   selencysthne c L-selenocystathionine + h2o c H2O H2O => pyr c Pyruvate + nh4 c Ammonium + selenlhcys c Seleno-L-homocysteine  (cytosol)
   Genes: aspB [NP_218082] or Rv2294 [NP_216810] or Rv0075 [NP_214589]

861. 2.0h l+2.0o2s l→h2o2 l+o2 l
   2 o2s l Superoxide anion + 2 h l H+ => o2 l O2 O2 + h2o2 l Hydrogen peroxide  (lysosome)

862. pe pf 18 1 18 1 r+m4gacpail pf 18 0 18 1 16 0 r→dag pf 18 1 18 1 r+mem3gacpail pf 18 0 18 1 16 0 r
   m4gacpail pf 18 0 18 1 16 0 r Tetramannosyl-glucosaminyl-acylphosphatidyl inositol(plasmodium,C18:0,C18:1,C16:0) + pe pf 18 1 18 1 r Phosphatidyl ethanolamine(plasmodium,C18:1,C18:1) => dag pf 18 1 18 1 r Diacylglycerol(plasmodium,C18:1,C18:1) + mem3gacpail pf 18 0 18 1 16 0 r Mannosyl,phosphoethanolaminyl,trimannosyl-glucosaminyl-acylphosphatidyl inositol(plasmodium,C18:0,C18:1,C16:0)  (endoplasmic reticulum)

863. atp c+xylu D c→adp c+h c+xu5p D c, EC 2.7.1.17
   xylu D c D-Xylulose + atp c ATP C10H12N5O13P3 => adp c ADP C10H12N5O10P2 + h c H+ + xu5p D c D-Xylulose 5-phosphate  (cytosol)
   Genes: glpK [NP_218213] or xylB [NP_215243]

864. h2o c+cdpdtetdecglc c→cmp c+dtet12radecg3p c
   cdpdtetdecglc c CDP-1,2-ditetradecanoylglycerol + h2o c H2O H2O => cmp c CMP C9H12N3O8P + dtet12radecg3p_c_1,2-ditetradecanoyl-sn-glycerol 3-phosphate  (cytosol)

865. atp c+man c→adp c+h c+man6p c, EC 2.7.1.1, 2.7.1.7
   man c D-Mannose + atp c ATP C10H12N5O13P3 => adp c ADP C10H12N5O10P2 + h c H+ + man6p c D-Mannose 6-phosphate  (cytosol)
   Genes: Rv0650 [NP_215164]

866. h2o c+o2 c+sarcs c→fald c+gly c+h2o2 c, EC 1.5.3.1
   sarcs c Sarcosine C3H7NO2 + h2o c H2O H2O + o2 c O2 O2 => h2o2 c Hydrogen peroxide + gly c Glycine + fald c Formaldehyde  (cytosol)
   Genes: thiO [NP_214929]

867. h2o c+raffin c→gal c+sucr c, EC 3.2.1.22
   raffin c Raffinose C18H32O16 + h2o c H2O H2O => sucr_c_Sucrose C12H22O11 + gal c D-Galactose  (cytosol)

868. atp c+gal c→adp c+gal1p c+h c, EC 2.7.1.6
   gal c D-Galactose + atp c ATP C10H12N5O13P3 => adp c ADP C10H12N5O10P2 + h c H+ + gal1p c Alpha-D-Galactose 1-phosphate  (cytosol)
   Genes: galK [NP_215134]

869. atp c+gal c→adp c+h c+dgal6p c
   gal c D-Galactose + atp c ATP C10H12N5O13P3 => adp c ADP C10H12N5O10P2 + h c H+ + dgal6p c D-Galactose 6-phosphate  (cytosol)
   Genes: Rv0650 [NP_215164]

870. dgal6p c→tag6p D c
   dgal6p c D-Galactose 6-phosphate => tag6p D c D-Tagatose 6-phosphate  (cytosol)
   Genes: rpiB [YP_177884]

871. sucr c⇌pala c, EC 5.4.99.11
   sucr_c_Sucrose C12H22O11 <=> pala c Palatinose C12H22O11  (cytosol)

872. h2o c+sucr c→fru c+glc D c, EC 3.2.1.26, 3.2.1.20, 2.4.1.4, 2.4.1.9, 3.2.1.10, 3.2.1.48, 2.4.1.10
   sucr_c_Sucrose C12H22O11 + h2o c H2O H2O => fru c D-Fructose + glc D c D-Glucose  (cytosol)
   Genes: aglA [NP_216987] or treS [NP_214640]